SRR9206290.asm1 (Gibbons-Lab/2021_microbiome_course_data): Nucleotide Salvage Pathway
Organism: an organism or community that the file does not name
125 reactions and 62 genes.
The model file names no subsystems; reactions are grouped by the subsystem or pathway that their identifiers have in BiGG, VMH, KEGG or MetaCyc, so a group may be only a fragment of its pathway.

1. 2',3'-cyclic-nucleotide phosphodiesterase (UMP) (periplasm) (23PDE2pp), EC 3.1.4.16
   2',3'-Cyclic UMP + H2O -> 3 UMP + H+  (periplasm)
   Genes: k141_91_13

2. 3'-nucleotidase (UMP) (periplasm) (3NTD2pp), EC 3.1.3.6
   3 UMP + H2O -> Phosphate + Uridine  (periplasm)
   Genes: k141_91_13

3. 2',3'-cyclic-nucleotide phosphodiesterase (CMP) (periplasm) (23PDE4pp), EC 3.1.4.16
   2',3'-Cyclic CMP + H2O -> 3 CMP + H+  (periplasm)
   Genes: k141_91_13

4. 3'-nucleotidase (CMP) (periplasm) (3NTD4pp), EC 3.1.3.6
   3 CMP + H2O -> Cytidine + Phosphate  (periplasm)
   Genes: k141_91_13

5. 2',3'-cyclic-nucleotide phosphodiesterase (AMP) (periplasm) (23PDE7pp), EC 3.1.4.16
   2',3'-Cyclic AMP + H2O -> 3 AMP + H+  (periplasm)
   Genes: k141_91_13

6. 3'-nucleotidase (AMP) (periplasm) (3NTD7pp), EC 3.1.3.6
   3 AMP + H2O -> Adenosine + Phosphate  (periplasm)
   Genes: k141_91_13

7. 2',3'-cyclic-nucleotide phosphodiesterase (GMP) (periplasm) (23PDE9pp), EC 3.1.4.16
   2',3'-Cyclic GMP + H2O -> Guanosine 3 phosphate + H+  (periplasm)
   Genes: k141_91_13

8. 3'-nucleotidase (GMP) (periplasm) (3NTD9pp), EC 3.1.3.6
   Guanosine 3 phosphate + H2O -> Guanosine + Phosphate  (periplasm)
   Genes: k141_91_13

9. Adenylate kinase (ADK1), EC 2.7.4.3
   AMP + ATP <-> 2 ADP  (cytosol)
   Genes: k141_106_140

10. Adentylate kinase (GTP) (ADK3), EC 2.7.4.10, 2.7.4.4
   AMP + GTP <-> ADP + GDP  (cytosol)
   Genes: k141_106_140

11. Adenylate cyclase (ADNCYC), EC 4.6.1.1
   ATP -> CAMP + Diphosphate  (cytosol)

12. 3',5'-cyclic-nucleotide phosphodiesterase (PDE1), EC 3.1.4.17, 3.1.4.53
   CAMP + H2O -> AMP + H+  (cytosol)
   Genes: k141_128_131

13. AMP nucleosidase (AMPN), EC 3.2.2.4
   AMP + H2O -> Adenine + Alpha-D-Ribose 5-phosphate  (cytosol)
   Genes: k141_46_128

14. Adenine phosphoribosyltransferase (ADPT), EC 2.4.2.7, 2.4.2.8
   Adenine + 5-Phospho-alpha-D-ribose 1-diphosphate -> AMP + Diphosphate  (cytosol)
   Genes: k141_106_141 or k141_113_158 or k141_125_21 or k141_40_29

15. Purine-nucleoside phosphorylase (Adenosine) (PUNP1), EC 2.4.2.1
   Adenosine + Phosphate <-> Adenine + Alpha-D-Ribose 1-phosphate  (cytosol)
   Genes: k141_79_10 or k141_97_170

16. Purine-nucleoside phosphorylase (Deoxyadenosine) (PUNP2), EC 2.4.2.1
   Deoxyadenosine + Phosphate <-> 2-Deoxy-D-ribose 1-phosphate + Adenine  (cytosol)
   Genes: k141_79_10 or k141_97_170

17. Deoxyuridine phosphorylase (DURIPP), EC 2.4.2.1, 2.4.2.2, 2.4.2.3, 2.4.2.4
   Deoxyuridine + Phosphate <-> 2-Deoxy-D-ribose 1-phosphate + Uracil  (cytosol)
   Genes: k141_79_10 or k141_97_170

18. Purine-nucleoside phosphorylase (Deoxyguanosine) (PUNP4), EC 2.4.2.1, 2.4.2.4
   Deoxyguanosine + Phosphate <-> 2-Deoxy-D-ribose 1-phosphate + Guanine  (cytosol)
   Genes: k141_79_10 or k141_97_170

19. Purine-nucleoside phosphorylase (Deoxyinosine) (PUNP6), EC 2.4.2.1, 2.4.2.4
   Deoxyinosine + Phosphate <-> 2-Deoxy-D-ribose 1-phosphate + Hypoxanthine  (cytosol)
   Genes: k141_79_10 or k141_97_170

20. Thymidine phosphorylase (TMDPP), EC 2.4.2.2, 2.4.2.4
   Phosphate + Thymidine <-> 2-Deoxy-D-ribose 1-phosphate + Thymine  (cytosol)
   Genes: k141_79_10

21. Hypoxanthine phosphoribosyltransferase (Hypoxanthine) (HXPRT), EC 2.4.2.8
   Hypoxanthine + 5-Phospho-alpha-D-ribose 1-diphosphate -> IMP + Diphosphate  (cytosol)
   Genes: k141_106_141

22. 5'-nucleotidase (IMP) (NTD11), EC 3.1.3.5, 3.1.3.99
   H2O + IMP -> Inosine + Phosphate  (cytosol)
   Genes: k141_74_25

23. Purine-nucleoside phosphorylase (Inosine) (PUNP5), EC 2.4.2.1, 2.4.2.15
   Inosine + Phosphate <-> Hypoxanthine + Alpha-D-Ribose 1-phosphate  (cytosol)
   Genes: k141_79_10 or k141_97_170

24. Purine-nucleoside phosphorylase (Guanosine) (PUNP3), EC 2.4.2.1, 2.4.2.15
   Guanosine + Phosphate <-> Guanine + Alpha-D-Ribose 1-phosphate  (cytosol)
   Genes: k141_79_10 or k141_97_170

25. Guanine deaminase (GUAD), EC 3.5.4.3
   Guanine + H2O + H+ -> Ammonium + Xanthine  (cytosol)
   Genes: k141_23_38

26. Purine-nucleoside phosphorylase (Xanthosine) (PUNP7), EC 2.4.2.-, 2.4.2.1
   Phosphate + Xanthosine <-> Alpha-D-Ribose 1-phosphate + Xanthine  (cytosol)
   Genes: k141_79_10

27. Xanthine phosphoribosyltransferase (XPPT), EC 2.4.2.22, 2.4.2.8
   5-Phospho-alpha-D-ribose 1-diphosphate + Xanthine -> Diphosphate + Xanthosine 5'-phosphate  (cytosol)
   Genes: k141_106_141 or k141_40_29

28. 5'-nucleotidase (XMP) (NTD10), EC 3.1.3.5
   H2O + Xanthosine 5'-phosphate -> Phosphate + Xanthosine  (cytosol)
   Genes: k141_37_293 or k141_74_25 or k141_91_13

29. Guanine phosphoribosyltransferase (GUAPRT), EC 2.4.2.22, 2.4.2.7, 2.4.2.8
   Guanine + 5-Phospho-alpha-D-ribose 1-diphosphate -> GMP + Diphosphate  (cytosol)
   Genes: k141_106_141 or k141_113_158 or k141_125_21

30. Guanylate kinase (GMP:ATP) (GK1), EC 2.7.4.8
   ATP + GMP <-> ADP + GDP  (cytosol)
   Genes: k141_70_175

31. 5'-nucleotidase (GMP) (NTD9), EC 3.1.3.5
   GMP + H2O -> Guanosine + Phosphate  (cytosol)
   Genes: k141_37_293 or k141_74_25 or k141_91_13

32. Dihydrouracil dehydrogenase (NAD) (DURADx), EC 1.3.1.1
   5,6-dihydrouracil + Nicotinamide adenine dinucleotide <-> H+ + Nicotinamide adenine dinucleotide - reduced + Uracil  (cytosol)
   Genes: k141_106_216

33. Uracil phosphoribosyltransferase (UPPRT), EC 2.4.2.9
   5-Phospho-alpha-D-ribose 1-diphosphate + Uracil -> Diphosphate + UMP  (cytosol)
   Genes: k141_111_32

34. 5'-nucleotidase (UMP) (NTD2), EC 3.1.3.5
   H2O + UMP -> Phosphate + Uridine  (cytosol)
   Genes: k141_37_293 or k141_74_25

35. Uridine kinase  ATPUridine (URIK1), EC 2.7.1.213, 2.7.1.48
   ATP + Uridine -> ADP + H+ + UMP  (cytosol)
   Genes: k141_22_12 or k141_95_80

36. UMP kinase (UMPK), EC 2.7.4.14, 2.7.4.22, 2.7.4.4
   ATP + UMP <-> ADP + UDP  (cytosol)
   Genes: k141_106_218 or k141_27_19 or k141_70_74 or (k141_27_19 and k141_70_74)

37. Uridine kinase (GTP:Uridine) (URIK2), EC 2.7.1.48
   GTP + Uridine -> GDP + H+ + UMP  (cytosol)
   Genes: k141_22_12 or k141_95_80

38. Ap4A synthetase (AP4AS), EC 2.7.7
   2 ATP + H+ -> P1,P4-Bis(5'-adenosyl) tetraphosphate + Diphosphate  (cytosol)
   Genes: k141_70_14 or k141_71_47

39. Ap4A hydrolase (AP4AH), EC 3.6.1.41
   P1,P4-Bis(5'-adenosyl) tetraphosphate + H2O -> 2 ADP + 2 H+  (cytosol)

40. ATP amine hydrolysis (spontaneous) (ATPHs), EC 3.5.4.17, 3.5.4.18
   ATP + H2O + H+ -> ITP + Ammonium  (cytosol)
   Genes: none (spontaneous)

41. Adentylate kinase (ITP) (ADK4)
   AMP + ITP <-> ADP + IDP  (cytosol)
   Genes: k141_106_140

42. Nucleoside-triphosphatase (ITP) (NTP10), EC 3.6.1.5
   H2O + ITP -> H+ + IDP + Phosphate  (cytosol)
   Genes: k141_27_11

43. Nucleoside triphosphate pyrophosphorylase (itp) (NTPP9), EC 3.6.1.-, 3.6.1.8, 3.6.1.9
   H2O + ITP -> H+ + IMP + Diphosphate  (cytosol)
   Genes: k141_106_177 or k141_66_40

44. Cytosine deaminase (CSND), EC 3.5.4.1
   Cytosine + H2O + H+ -> Ammonium + Uracil  (cytosol)
   Genes: k141_27_27

45. Cytidylate kinase (CMP) (CYTK1), EC 2.7.4.14, 2.7.4.25
   ATP + CMP <-> ADP + CDP  (cytosol)
   Genes: k141_106_218 or k141_70_74

46. Nucleoside-diphosphate kinase (ATP:CDP) (NDPK3), EC 2.7.4.6
   ATP + CDP <-> ADP + CTP  (cytosol)
   Genes: k141_106_140 or k141_37_91

47. Nucleoside-triphosphatase (CTP) (NTP5), EC 3.6.1.15, 3.6.1.5
   CTP + H2O -> CDP + H+ + Phosphate  (cytosol)
   Genes: k141_27_11

48. Pyruvate kinase(4) (PYK4), EC 2.7.1.40
   CDP + H+ + Phosphoenolpyruvate -> CTP + Pyruvate  (cytosol)
   Genes: k141_111_83

49. Nucleoside triphosphate pyrophosphorylase (ctp) (NTPP4), EC 3.6.1.65, 3.6.1.8, 3.6.1.9
   CTP + H2O -> CMP + H+ + Diphosphate  (cytosol)
   Genes: k141_106_177 or k141_37_138

50. Ribonucleoside triphosphate reductase  CTP (RNTR3), EC 1.17.4.2
   CTP + Reduced thioredoxin -> DCTP + H2O + Oxidized thioredoxin  (cytosol)
   Genes: k141_27_32 or k141_70_262

51. DCTP deaminase (DCTPD), EC 3.5.4.13
   DCTP + H2O + H+ -> DUTP + Ammonium  (cytosol)
   Genes: k141_128_77

52. DUTP diphosphatase (DUTPDP), EC 3.6.1.-, 3.6.1.23, 3.6.1.9
   DUTP + H2O -> DUMP + H+ + Diphosphate  (cytosol)
   Genes: k141_106_177 or k141_46_341 or k141_55_10

53. 5'-nucleotidase (dUMP) (NTD1), EC 3.1.3.5, 3.1.3.89
   DUMP + H2O -> Deoxyuridine + Phosphate  (cytosol)
   Genes: k141_37_293

54. Deoxyuridine kinase (ATP:Deoxyuridine) (DURIK1), EC 2.7.1.145, 2.7.1.21
   ATP + Deoxyuridine -> ADP + DUMP + H+  (cytosol)
   Genes: k141_26_86

55. Thymidylate synthase (TMDS), EC 2.1.1.45
   DUMP + 5,10-Methylenetetrahydrofolate -> 7,8-Dihydrofolate + DTMP  (cytosol)
   Genes: k141_70_87

56. DTMP kinase (DTMPK), EC 2.7.4.12, 2.7.4.13, 2.7.4.9
   ATP + DTMP <-> ADP + DTDP  (cytosol)

57. Nucleoside-diphosphate kinase (ATP:dTDP) (NDPK4), EC 2.7.4.6
   ATP + DTDP <-> ADP + DTTP  (cytosol)
   Genes: k141_106_140 or k141_37_91

58. Nucleoside triphosphate pyrophosphorylase (dttp) (NTPP7), EC 3.6.1.19, 3.6.1.9
   DTTP + H2O -> DTMP + H+ + Diphosphate  (cytosol)
   Genes: k141_105_16 or k141_106_177

59. 5'-nucleotidase (dTMP) (NTD5), EC 3.1.3.35, 3.1.3.5, 3.1.3.89
   DTMP + H2O -> Phosphate + Thymidine  (cytosol)
   Genes: k141_37_293 or k141_74_25

60. Thymidine kinase (ATP:thymidine) (TMDK1), EC 2.7.1.145, 2.7.1.21
   ATP + Thymidine -> ADP + DTMP + H+  (cytosol)
   Genes: k141_26_86

61. Uridylate kinase (dUMP) (URIDK2r), EC 2.7.4.13, 2.7.4.4, 2.7.4.9
   ATP + DUMP <-> ADP + DUDP  (cytosol)
   Genes: k141_27_19 or k141_70_74

62. Nucleoside-diphosphate kinase (ATP:dUDP) (NDPK6), EC 2.7.4.6
   ATP + DUDP <-> ADP + DUTP  (cytosol)
   Genes: k141_106_140 or k141_37_91

63. Nucleoside-diphosphate kinase (ATP:dCDP) (NDPK7), EC 2.7.4.6
   ATP + DCDP <-> ADP + DCTP  (cytosol)
   Genes: k141_106_140 or k141_37_91

64. Nucleoside triphosphate pyrophosphorylase (dctp) (NTPP3), EC 3.6.1.12, 3.6.1.65, 3.6.1.9
   DCTP + H2O -> DCMP + H+ + Diphosphate  (cytosol)
   Genes: k141_106_177 or k141_37_138

65. Cytidylate kinase (dCMP) (CYTK2), EC 2.7.4.13, 2.7.4.14, 2.7.4.25
   ATP + DCMP <-> ADP + DCDP  (cytosol)
   Genes: k141_70_74

66. 5'-nucleotidase (dCMP) (NTD3), EC 3.1.3.5, 3.1.3.89
   DCMP + H2O -> Deoxycytidine + Phosphate  (cytosol)
   Genes: k141_37_293 or k141_74_25

67. Deoxycytidine deaminase (DCYTD), EC 3.5.4.5
   Deoxycytidine + H2O + H+ -> Deoxyuridine + Ammonium  (cytosol)
   Genes: k141_128_77

68. Ribonucleoside-triphosphate reductase (CTP) (flavodoxin) (RNTR3c)
   CTP + Flavodoxin (reduced) - obsolete -> DCTP + Flavodoxin (oxidized) - obsolete + H2O  (cytosol)
   Genes: (k141_15_21 and k141_70_262) or (k141_23_31 and k141_70_262) or (k141_15_21 and k141_70_261 and k141_70_262) or (k141_23_31 and k141_70_261 and k141_70_262)

69. Ribonucleoside-diphosphate reductase (CDP) (RNDR3), EC 1.17.4.1
   CDP + Reduced thioredoxin -> DCDP + H2O + Oxidized thioredoxin  (cytosol)
   Genes: k141_101_8 or k141_27_32 or k141_32_15 or k141_95_45

70. Diguanylate cyclase (DGUNC)
   2 GTP -> Cyclic diguanosine monophosphate + 2 Diphosphate  (cytosol)
   Genes: k141_116_125 or k141_15_14 or k141_48_2 or k141_51_6 or k141_84_23

71. GTP diphosphohydrolase (GTPH1), EC 3.6.1.5
   GTP + 2 H2O -> GMP + 2 H+ + 2 Phosphate  (cytosol)
   Genes: k141_74_30

72. GTP amine hydrolysis (spontaneous) (GTPHs)
   GTP + H2O + H+ -> Ammonium + XTP  (cytosol)
   Genes: none (spontaneous)

73. Nucleoside triphosphate pyrophosphorylase (xtp) (NTPP11), EC 3.6.1.-, 3.6.1.66
   H2O + XTP -> H+ + Diphosphate + Xanthosine 5'-phosphate  (cytosol)
   Genes: k141_106_177 or k141_66_40

74. Guanylate cyclase (GUACYC), EC 4.6.1.1, 4.6.1.2
   GTP -> 3',5'-Cyclic GMP + Diphosphate  (cytosol)
   Genes: k141_111_9 or k141_15_14

75. 3',5'-cyclic-nucleotide phosphodiesterase (PDE4), EC 3.1.4.17, 3.1.4.35
   3',5'-Cyclic GMP + H2O -> GMP + H+  (cytosol)
   Genes: k141_128_131

76. Linear diguanylate phosphodiesterase (LDGUNPD)
   5-Phosphoguanylyl(3->5)guanosine + H2O -> 2 GMP + H+  (cytosol)

77. Nucleoside-diphosphate kinase (ATP:GDP) (NDPK1), EC 2.7.4.6
   ATP + GDP <-> ADP + GTP  (cytosol)
   Genes: k141_106_140 or k141_37_91

78. Nucleoside-diphosphate kinase (ATP:UDP) (NDPK2), EC 2.7.4.6
   ATP + UDP <-> ADP + UTP  (cytosol)
   Genes: k141_106_140 or k141_37_91

79. Nucleoside triphosphate pyrophosphorylase (utp) (NTPP8), EC 3.6.1.8, 3.6.1.9
   H2O + UTP -> H+ + Diphosphate + UMP  (cytosol)
   Genes: k141_105_16 or k141_106_177

80. Ribonucleoside triphosphate reductase  UTP (RNTR4), EC 1.17.4.2
   Reduced thioredoxin + UTP -> DUTP + H2O + Oxidized thioredoxin  (cytosol)
   Genes: k141_27_32 or k141_70_262

81. Ribonucleoside-triphosphate reductase (UTP) (flavodoxin) (RNTR4c)
   Flavodoxin (reduced) - obsolete + UTP -> DUTP + Flavodoxin (oxidized) - obsolete + H2O  (cytosol)
   Genes: (k141_15_21 and k141_70_262) or (k141_23_31 and k141_70_262) or (k141_15_21 and k141_70_261 and k141_70_262) or (k141_23_31 and k141_70_261 and k141_70_262)

82. Nicotinate-nucleotide adenylyltransferase (NNATr), EC 2.7.7.1, 2.7.7.18
   ATP + H+ + Nicotinate D-ribonucleotide <-> Deamino-NAD+ + Diphosphate  (cytosol)
   Genes: k141_70_173

83. 5'-nucleotidase (XMP) (NTD10pp), EC 3.1.3.5
   H2O + Xanthosine 5'-phosphate -> Phosphate + Xanthosine  (periplasm)
   Genes: k141_91_13

84. 5'-nucleotidase (IMP) (NTD11pp), EC 3.1.3.5, 3.1.3.99
   H2O + IMP -> Inosine + Phosphate  (periplasm)
   Genes: k141_91_13

85. 5'-nucleotidase (dIMP) (periplasm) (NTD12pp)
   DIMP C10H12N4O7P + H2O -> Deoxyinosine + Phosphate  (periplasm)
   Genes: k141_91_13

86. 5'-nucleotidase (dUMP) (NTD1pp), EC 3.1.3.5, 3.1.3.89
   DUMP + H2O -> Deoxyuridine + Phosphate  (periplasm)
   Genes: k141_91_13

87. 5'-nucleotidase (UMP) (NTD2pp), EC 3.1.3.5
   H2O + UMP -> Phosphate + Uridine  (periplasm)
   Genes: k141_91_13

88. 5'-nucleotidase (dCMP) (NTD3pp), EC 3.1.3.5, 3.1.3.89
   DCMP + H2O -> Deoxycytidine + Phosphate  (periplasm)
   Genes: k141_91_13

89. 5'-nucleotidase (CMP) (NTD4), EC 3.1.3.5, 3.1.3.91
   CMP + H2O -> Cytidine + Phosphate  (cytosol)
   Genes: k141_37_293 or k141_74_25

90. Cytidine deaminase (CYTD), EC 3.5.4.5
   Cytidine + H2O + H+ -> Ammonium + Uridine  (cytosol)
   Genes: k141_124_28

91. ATP:cytidine 5'-phosphotransferase (CYTDK1), EC 2.7.1.213, 2.7.1.48
   ATP + Cytidine -> ADP + CMP + H+  (cytosol)
   Genes: k141_22_12 or k141_95_80

92. Cytidine kinase (GTP) (CYTDK2), EC 2.7.1.213, 2.7.1.48
   Cytidine + GTP -> CMP + GDP + H+  (cytosol)
   Genes: k141_22_12 or k141_95_80

93. 5'-nucleotidase (dTMP) (NTD5pp), EC 3.1.3.35, 3.1.3.5, 3.1.3.89
   DTMP + H2O -> Phosphate + Thymidine  (periplasm)
   Genes: k141_91_13

94. 5'-nucleotidase (dAMP) (NTD6pp), EC 3.1.3.5, 3.1.3.89
   DAMP + H2O -> Deoxyadenosine + Phosphate  (periplasm)
   Genes: k141_91_13

95. 5'-nucleotidase (AMP) (NTD7), EC 3.1.3.5
   AMP + H2O -> Adenosine + Phosphate  (cytosol)
   Genes: k141_37_293 or k141_74_25 or k141_91_13

96. Adenosine deaminase (ADA), EC 3.5.4.4
   Adenosine + H2O + H+ -> Inosine + Ammonium  (cytosol)
   Genes: k141_27_27

97. Adenosine kinase (ADNK1), EC 2.7.1.20, 2.7.1.74
   Adenosine + ATP -> ADP + AMP + H+  (cytosol)
   Genes: k141_106_140 or k141_111_40

98. 5'-nucleotidase (dGMP) (NTD8pp), EC 3.1.3.5, 3.1.3.89
   DGMP + H2O -> Deoxyguanosine + Phosphate  (periplasm)
   Genes: k141_91_13

99. Nucleoside-triphosphatase (GTP) (NTP3), EC 3.6.1.15, 3.6.1.5, 3.6.5.1, 3.6.5.2, 3.6.5.3, 3.6.5.4, 3.6.5.5, 3.6.5.6
   GTP + H2O -> GDP + H+ + Phosphate  (cytosol)
   Genes: k141_113_10 or k141_14_38 or k141_27_11 or k141_27_3 or k141_74_7 or (k141_101_31 and k141_14_26 and k141_14_38 and k141_66_40)

100. Nucleoside triphosphate pyrophosphorylase (gtp) (NTPP2), EC 3.6.1.-, 3.6.1.8, 3.6.1.9
   GTP + H2O -> GMP + H+ + Diphosphate  (cytosol)
   Genes: k141_106_177 or k141_111_56

101. Nucleoside triphosphate pyrophosphorylase (atp) (NTPP6), EC 3.6.1.8, 3.6.1.9
   ATP + H2O -> AMP + H+ + Diphosphate  (cytosol)
   Genes: k141_106_177

102. Nucleoside triphosphate tripolyhydrolase (NTPTP2)
   GTP + H2O -> Guanosine + Inorganic triphosphate  (cytosol)
   Genes: k141_55_11

103. Pyruvate kinase(2) (PYK2), EC 2.7.1.40
   H+ + Phosphoenolpyruvate + UDP -> Pyruvate + UTP  (cytosol)
   Genes: k141_111_83

104. Pyruvate kinase(3) (PYK3), EC 2.7.1.40
   GDP + H+ + Phosphoenolpyruvate -> GTP + Pyruvate  (cytosol)
   Genes: k141_111_83

105. Ribonucleoside-diphosphate reductase (ADP) (RNDR1), EC 1.17.4.1
   ADP + Reduced thioredoxin -> DADP + H2O + Oxidized thioredoxin  (cytosol)
   Genes: k141_101_8 or k141_27_32 or k141_32_15 or k141_95_45

106. Deoxyadenylate kinase (DADK), EC 2.7.4.11, 2.7.4.13, 2.7.4.3
   ATP + DAMP <-> ADP + DADP  (cytosol)
   Genes: k141_106_140

107. Nucleoside-diphosphate kinase (ATP:dADP) (NDPK8), EC 2.7.4.6
   ATP + DADP <-> ADP + DATP  (cytosol)
   Genes: k141_106_140 or k141_37_91

108. DATP amine hydrolysis (spontaneous) (DATPHs)
   DATP + H2O + H+ -> DITP(4-) + Ammonium  (cytosol)
   Genes: none (spontaneous)

109. Nucleoside-triphosphatase (dITP) (NTP11)
   DITP(4-) + H2O -> DIDP; 2'-deoxyinosine-5'-diphosphate(3-) + H+ + Phosphate  (cytosol)
   Genes: k141_66_40

110. Nucleoside triphosphate pyrophosphorylase (ditp) (NTPP10), EC 3.6.1.-, 3.6.1.66
   DITP(4-) + H2O -> DIMP C10H12N4O7P + H+ + Diphosphate  (cytosol)
   Genes: k141_106_177 or k141_66_40

111. 5'-nucleotidase (dIMP) (NTD12)
   DIMP C10H12N4O7P + H2O -> Deoxyinosine + Phosphate  (cytosol)

112. Nucleoside triphosphate pyrophosphorylase (datp) (NTPP5), EC 3.6.1.19, 3.6.1.9
   DATP + H2O -> DAMP + H+ + Diphosphate  (cytosol)
   Genes: k141_106_177

113. 5'-nucleotidase (dAMP) (NTD6), EC 3.1.3.5, 3.1.3.89
   DAMP + H2O -> Deoxyadenosine + Phosphate  (cytosol)
   Genes: k141_37_293 or k141_74_25 or k141_91_13

114. Deoxyadenosine deaminase (DADA), EC 3.5.4.4
   Deoxyadenosine + H2O + H+ -> Deoxyinosine + Ammonium  (cytosol)
   Genes: k141_27_27

115. Ribonucleoside-diphosphate reductase (GDP) (RNDR2), EC 1.17.4.1
   GDP + Reduced thioredoxin -> DGDP + H2O + Oxidized thioredoxin  (cytosol)
   Genes: k141_101_8 or k141_27_32 or k141_32_15 or k141_95_45

116. Deoxyguanylate kinase (dGMP:ATP) (DGK1), EC 2.7.4.12, 2.7.4.13, 2.7.4.8
   ATP + DGMP <-> ADP + DGDP  (cytosol)
   Genes: k141_70_175

117. Nucleoside-diphosphate kinase (ATP:dGDP) (NDPK5), EC 2.7.4.6
   ATP + DGDP <-> ADP + DGTP  (cytosol)
   Genes: k141_106_140 or k141_37_91

118. Nucleoside triphosphate pyrophosphorylase (dgtp) (NTPP1), EC 3.6.1.-, 3.6.1.19, 3.6.1.9
   DGTP + H2O -> DGMP + H+ + Diphosphate  (cytosol)
   Genes: k141_106_177 or k141_111_56

119. 5'-nucleotidase (dGMP) (NTD8), EC 3.1.3.5, 3.1.3.89
   DGMP + H2O -> Deoxyguanosine + Phosphate  (cytosol)
   Genes: k141_37_293 or k141_74_25 or k141_91_13

120. Nucleoside triphosphate tripolyhydrolase (NTPTP1), EC 3.1.5.1
   DGTP + H2O -> Deoxyguanosine + Inorganic triphosphate  (cytosol)
   Genes: k141_55_11

121. Ribonucleoside-diphosphate reductase (UDP) (RNDR4), EC 1.17.4.1
   Reduced thioredoxin + UDP -> DUDP + H2O + Oxidized thioredoxin  (cytosol)
   Genes: k141_101_8 or k141_27_32 or k141_32_15 or k141_95_45

122. Ribonucleoside triphosphate reductase  ATP (RNTR1), EC 1.17.4.2
   ATP + Reduced thioredoxin -> DATP + H2O + Oxidized thioredoxin  (cytosol)
   Genes: k141_27_32 or k141_70_262

123. Ribonucleoside-triphosphate reductase (ATP) (flavodoxin) (RNTR1c)
   ATP + Flavodoxin (reduced) - obsolete -> DATP + Flavodoxin (oxidized) - obsolete + H2O  (cytosol)
   Genes: (k141_15_21 and k141_70_262) or (k141_23_31 and k141_70_262) or (k141_15_21 and k141_70_261 and k141_70_262) or (k141_23_31 and k141_70_261 and k141_70_262)

124. Ribonucleoside triphosphate reductase  GTP (RNTR2), EC 1.17.4.2
   GTP + Reduced thioredoxin -> DGTP + H2O + Oxidized thioredoxin  (cytosol)
   Genes: k141_27_32 or k141_70_262

125. Ribonucleoside-triphosphate reductase (GTP) (flavodoxin) (RNTR2c)
   Flavodoxin (reduced) - obsolete + GTP -> DGTP + Flavodoxin (oxidized) - obsolete + H2O  (cytosol)
   Genes: (k141_15_21 and k141_70_262) or (k141_23_31 and k141_70_262) or (k141_15_21 and k141_70_261 and k141_70_262) or (k141_23_31 and k141_70_261 and k141_70_262)